AGORA2 Escherichia coli ThroopD: Peptide metabolism
Organism: Escherichia coli ThroopD
18 reactions and 8 genes.

1. Hydrolysis of L-alanyl-L-aspartate (ALAASP1c), EC 3.4.11.23
   L-alanyl-L-aspartate + H2O <-> L-alanine + L-aspartate  (cytosol)
   Genes: ECTHROOPD_RS01425 or ECTHROOPD_RS26300 or ECTHROOPD_RS14275 or ECTHROOPD_RS05785 or ECTHROOPD_RS04855 or ECTHROOPD_RS05245 or ECTHROOPD_RS14965 or (ECTHROOPD_RS05245 or ECTHROOPD_RS00155)

2. Hydrolysis of L-alanyl-L-glutamine (ALAGLN1c), EC 3.4.11.23
   L-alanyl-L-glutamine + H2O <-> L-alanine + L-glutamine  (cytosol)
   Genes: ECTHROOPD_RS01425 or ECTHROOPD_RS26300 or ECTHROOPD_RS14275 or ECTHROOPD_RS05785 or ECTHROOPD_RS04855 or ECTHROOPD_RS05245 or ECTHROOPD_RS14965 or (ECTHROOPD_RS00155 or ECTHROOPD_RS05245)

3. Hydrolysis of L-alanyl-L-glutamate (ALAGLU1c), EC 3.4.11.23
   L-alanyl-L-glutamate + H2O <-> L-alanine + L-glutamate  (cytosol)
   Genes: ECTHROOPD_RS01425 or ECTHROOPD_RS26300 or ECTHROOPD_RS14275 or ECTHROOPD_RS05785 or ECTHROOPD_RS04855 or ECTHROOPD_RS05245 or ECTHROOPD_RS14965 or (ECTHROOPD_RS05245 or ECTHROOPD_RS00155)

4. Hydrolysis of L-alanylglycine (ALAGLY1c), EC 3.4.11.23
   L-alanylglycine + H2O <-> L-alanine + Glycine  (cytosol)
   Genes: ECTHROOPD_RS01425 or ECTHROOPD_RS26300 or ECTHROOPD_RS14275 or ECTHROOPD_RS05785 or ECTHROOPD_RS04855 or ECTHROOPD_RS05245 or ECTHROOPD_RS14965 or (ECTHROOPD_RS00155 or ECTHROOPD_RS05245)

5. Hydrolysis of L-alanyl-L-histidine (ALAHIS1c), EC 3.4.11.23
   L-alanyl-L-histidine + H2O <-> L-alanine + L-histidine  (cytosol)
   Genes: ECTHROOPD_RS01425 or ECTHROOPD_RS26300 or ECTHROOPD_RS14275 or ECTHROOPD_RS05785 or ECTHROOPD_RS04855 or ECTHROOPD_RS05245 or ECTHROOPD_RS14965 or (ECTHROOPD_RS00155 or ECTHROOPD_RS05245)

6. Hydrolysis of L-alanyl-L-leucine (ALALEU1c), EC 3.4.11.23
   L-alanyl-L-leucine + H2O <-> L-alanine + L-leucine  (cytosol)
   Genes: ECTHROOPD_RS01425 or ECTHROOPD_RS26300 or ECTHROOPD_RS14275 or ECTHROOPD_RS05785 or ECTHROOPD_RS04855 or ECTHROOPD_RS05245 or ECTHROOPD_RS14965 or (ECTHROOPD_RS00155 or ECTHROOPD_RS05245)

7. Hydrolysis of L-alanyl-L-threonine (ALATHR1c), EC 3.4.11.23
   L-alanyl-L-threonine + H2O <-> L-alanine + L-threonine  (cytosol)
   Genes: ECTHROOPD_RS01425 or ECTHROOPD_RS26300 or ECTHROOPD_RS14275 or ECTHROOPD_RS05785 or ECTHROOPD_RS04855 or ECTHROOPD_RS05245 or ECTHROOPD_RS14965 or (ECTHROOPD_RS05245 or ECTHROOPD_RS00155)

8. Hydrolysis of L-methionyl-L-alanine (METALA1c), EC 3.4.11.23
   H2O + L-methionyl-L-alanine <-> L-alanine + L-methionine  (cytosol)
   Genes: ECTHROOPD_RS01425 or ECTHROOPD_RS26300 or ECTHROOPD_RS14275 or ECTHROOPD_RS05785 or ECTHROOPD_RS04855 or ECTHROOPD_RS05245 or ECTHROOPD_RS14965 or (ECTHROOPD_RS05245 or ECTHROOPD_RS00155)

9. Hydrolysis of Glycyl-L-methionine (GLYMET1c), EC 3.4.11.23
   Glycyl-L-methionine + H2O <-> Glycine + L-methionine  (cytosol)
   Genes: ECTHROOPD_RS01425 or ECTHROOPD_RS26300 or ECTHROOPD_RS14275 or ECTHROOPD_RS05785 or ECTHROOPD_RS04855 or ECTHROOPD_RS05245 or ECTHROOPD_RS14965 or (ECTHROOPD_RS05245 or ECTHROOPD_RS00155)

10. Hydrolysis of Glycyl-L-asparagine (GLYASN1c), EC 3.4.11.23
   Glycyl-L-asparagine + H2O <-> L-asparagine + Glycine  (cytosol)
   Genes: ECTHROOPD_RS01425 or ECTHROOPD_RS26300 or ECTHROOPD_RS14275 or ECTHROOPD_RS05785 or ECTHROOPD_RS04855 or ECTHROOPD_RS05245 or ECTHROOPD_RS14965 or (ECTHROOPD_RS00155 or ECTHROOPD_RS05245)

11. Hydrolysis of Glycyl-L-aspartate (GLYASP1c), EC 3.4.11.23
   Glycyl-L-aspartate + H2O <-> L-aspartate + Glycine  (cytosol)
   Genes: ECTHROOPD_RS01425 or ECTHROOPD_RS26300 or ECTHROOPD_RS14275 or ECTHROOPD_RS05785 or ECTHROOPD_RS04855 or ECTHROOPD_RS05245 or ECTHROOPD_RS14965 or (ECTHROOPD_RS00155 or ECTHROOPD_RS05245)

12. Hydrolysis of Glycyl-L-glutamine (GLYGLN1c), EC 3.4.11.23
   Glycyl-L-glutamine + H2O <-> L-glutamine + Glycine  (cytosol)
   Genes: ECTHROOPD_RS01425 or ECTHROOPD_RS26300 or ECTHROOPD_RS14275 or ECTHROOPD_RS05785 or ECTHROOPD_RS04855 or ECTHROOPD_RS05245 or ECTHROOPD_RS14965 or (ECTHROOPD_RS05245 or ECTHROOPD_RS00155)

13. Hydrolysis of Glycyl-L-glutamate (GLYGLU1c), EC 3.4.11.23
   Glycyl-L-glutamate + H2O <-> L-glutamate + Glycine  (cytosol)
   Genes: ECTHROOPD_RS01425 or ECTHROOPD_RS26300 or ECTHROOPD_RS14275 or ECTHROOPD_RS05785 or ECTHROOPD_RS04855 or ECTHROOPD_RS05245 or ECTHROOPD_RS14965 or (ECTHROOPD_RS05245 or ECTHROOPD_RS00155)

14. Hydrolysis of Glycylleucine (GLYLEUHYDROc), EC 3.4.11.2
   Glycylleucine + H2O <-> Glycine + L-leucine  (cytosol)
   Genes: ECTHROOPD_RS01425 or ECTHROOPD_RS26300 or ECTHROOPD_RS14275 or ECTHROOPD_RS05785 or ECTHROOPD_RS04855 or ECTHROOPD_RS05245 or ECTHROOPD_RS14965 or (ECTHROOPD_RS05245 or ECTHROOPD_RS00155)

15. Hydrolysis of Glycylphenylalanine (GLYPHEHYc), EC 3.4.11.2
   Glycylphenylalanine + H2O <-> Glycine + L-phenylalanine  (cytosol)
   Genes: ECTHROOPD_RS01425 or ECTHROOPD_RS26300 or ECTHROOPD_RS14275 or ECTHROOPD_RS05785 or ECTHROOPD_RS04855 or ECTHROOPD_RS05245 or ECTHROOPD_RS14965 or (ECTHROOPD_RS00155 or ECTHROOPD_RS05245)

16. Hydrolysis of Prolylglycine (GLYPROPRO1c), EC 3.4.13.18
   Glycylproline + H2O <-> Glycine + L-proline  (cytosol)
   Genes: ECTHROOPD_RS01425 or ECTHROOPD_RS26300 or ECTHROOPD_RS14275 or ECTHROOPD_RS05785 or ECTHROOPD_RS04855 or ECTHROOPD_RS05245 or ECTHROOPD_RS14965 or (ECTHROOPD_RS05245 or ECTHROOPD_RS00155)

17. Hydrolysis of Glycyl-L-tyrosine (GLYTYR1c), EC 3.4.11.23
   Glycyl-L-tyrosine + H2O <-> Glycine + L-tyrosine  (cytosol)
   Genes: ECTHROOPD_RS01425 or ECTHROOPD_RS26300 or ECTHROOPD_RS14275 or ECTHROOPD_RS05785 or ECTHROOPD_RS04855 or ECTHROOPD_RS05245 or ECTHROOPD_RS14965 or (ECTHROOPD_RS00155 or ECTHROOPD_RS05245)

18. Gly-Cys aminopeptidase (AMPTASEGC)
   Gly-Cys + H2O -> L-cysteine + Glycine  (cytosol)
   Genes: ECTHROOPD_RS01425 or ECTHROOPD_RS26300 or ECTHROOPD_RS14275 or ECTHROOPD_RS05785 or ECTHROOPD_RS04855 or ECTHROOPD_RS05245 or ECTHROOPD_RS14965 or (ECTHROOPD_RS00155 or ECTHROOPD_RS05245)

Genes: ECTHROOPD_RS01425, ECTHROOPD_RS26300, ECTHROOPD_RS14275, ECTHROOPD_RS05785, ECTHROOPD_RS04855, ECTHROOPD_RS05245, ECTHROOPD_RS14965, ECTHROOPD_RS00155